SRR9220675.asm1 (Gibbons-Lab/2021_microbiome_course_data): Fructose and mannose metabolism
Organism: an organism or community that the file does not name
8 reactions and 6 genes.
The model file names no subsystems; reactions are grouped by the subsystem or pathway that their identifiers have in BiGG, VMH, KEGG or MetaCyc, so a group may be only a fragment of its pathway.

1. A6PAG
   ATP + D-Galactose -> ADP + D-Galactose 6-phosphate + H+  (cytosol)
   Genes: k141_66_47

2. A6PAG2
   ATP + Beta D-Galactose -> ADP + D-Galactose 6-phosphate + H+  (cytosol)
   Genes: k141_66_47

3. ABFPT2
   ATP + Beta-D-fructose -> ADP + D-Fructose 6-phosphate + H+  (cytosol)

4. CD6P
   CTP + D-Fructose 6-phosphate -> CDP + D-Fructose 1,6-bisphosphate + H+  (cytosol)
   Genes: k141_43_37

5. ID6P
   D-Fructose 6-phosphate + ITP -> D-Fructose 1,6-bisphosphate + H+ + IDP  (cytosol)
   Genes: k141_43_37

6. UTP:D-fructose-6-phosphate 1-phosphotransferase EC:2.7.1.11
   D-Fructose 6-phosphate + UTP -> D-Fructose 1,6-bisphosphate + H+ + UDP  (cytosol)
   Genes: k141_43_37

7. D Fructose 1 phosphate D glyceraldehyde 3 phosphate lyase, EC 4.1.2.13
   D-Fructose 1-phosphate <-> Dihydroxyacetone phosphate + D-Glyceraldehyde  (cytosol)
   Genes: k141_40_6 or k141_43_69

8. Mannose 1 phosphate guanylyltransferase, EC 2.7.7.13
   GTP + H+ + D-Mannose 1-phosphate -> GDP-D-mannose + Diphosphate  (cytosol)
   Genes: k141_29_43 or k141_4_5